Glycine, serine, alanine, and threonine metabolism in Marvinbryantia formatexigens DSM 14469
Subsystem of EMBL GEMs Marvinbryantia formatexigens DSM 14469, a genome-scale metabolic model of Marvinbryantia formatexigens DSM 14469. It holds 3 reactions and 3 genes.
The model file names no subsystems; reactions are grouped by the subsystem or pathway that their identifiers have in BiGG, VMH, KEGG or MetaCyc, so a group may be only a fragment of its pathway.

- L-Homoserine + Nicotinamide adenine dinucleotide <=> L-Aspartate 4-semialdehyde + H+ + Nicotinamide adenine dinucleotide - reduced in the cytosol. HSDx (EC 1.1.1.3), encoded by WP_040784583.1.
- L-Allo-threonine => Acetaldehyde + Glycine in the cytosol. L-allo-Threonine Aldolase (EC 4.1.2.5), encoded by WP_040785179.1.
- L-Threonine => Acetaldehyde + Glycine in the cytosol. Threonine aldolase (EC 4.1.2.5), encoded by WP_040782730.1 or WP_040785179.1.